One subsystem of Recon4_OVCA (SysBioChalmers/EnzymeConstrained_humanModels), a genome-scale metabolic model of Homo sapiens: 38 reactions and 8 genes.

1. Acyl Coenzyme A Oxidase, EC 1.3.3.6
   hexacosenoyl-CoA + O2 -> H2O2 + trans,cis-2,17-hexacosadienoyl-CoA  (peroxisome)
   Genes: ACOX3 or ACOX1

2. Enoyl Coenzyme A Hydratase, EC 4.2.1.17
   H2O + trans,cis-2,17-hexacosadienoyl-CoA -> 3(S)-hydroxy-hexacosenoyl-CoA  (peroxisome)
   Genes: EHHADH

3. 3-Hydroxyacyl Coenzyme A Dehydrogenase, EC 1.1.1.35, 1.1.1.211
   3(S)-hydroxy-hexacosenoyl-CoA + NAD+ -> 3-oxo-hexacosenoyl-CoA + H+ + NADH  (peroxisome)
   Genes: EHHADH or HSD17B4

4. Acetyl Coenzyme A C-Acyltransferase, EC 2.3.1.16
   3-oxo-hexacosenoyl-CoA + CoA -> (15Z)-tetracosenoyl-CoA + acetyl-CoA  (peroxisome)
   Genes: ACAA1 or MYO5B

5. Acyl Coenzyme A Oxidase, EC 1.3.3.6
   (15Z)-tetracosenoyl-CoA + O2 -> H2O2 + trans,cis-2,15-tetracosadienoyl-CoA  (peroxisome)
   Genes: ACOX3 or ACOX1

6. Enoyl Coenzyme A Hydratase, EC 4.2.1.17
   H2O + trans,cis-2,15-tetracosadienoyl-CoA -> 3(S)-hydroxy-cis-15-tetracosaenoyl-CoA  (peroxisome)
   Genes: EHHADH

7. 3-Hydroxyacyl Coenzyme A Dehydrogenase, EC 1.1.1.35, 1.1.1.211
   3(S)-hydroxy-cis-15-tetracosaenoyl-CoA + NAD+ -> 3-oxo-cis-15-tetracosaenoyl-CoA + H+ + NADH  (peroxisome)
   Genes: EHHADH or HSD17B4

8. Acetyl Coenzyme A C-Acyltransferase, EC 2.3.1.16
   3-oxo-cis-15-tetracosaenoyl-CoA + CoA -> (13Z)-docosenoyl-CoA + acetyl-CoA  (peroxisome)
   Genes: ACAA1 or MYO5B

9. Acyl Coenzyme A Oxidase, EC 1.3.3.6
   (13Z)-docosenoyl-CoA + O2 -> H2O2 + trans,cis-2,13-docosadienoyl-CoA  (peroxisome)
   Genes: ACOX3 or ACOX1

10. Enoyl Coenzyme A Hydratase, EC 4.2.1.17
   H2O + trans,cis-2,13-docosadienoyl-CoA -> 3(S)-hydroxy-13-cis-docosenoyl-CoA  (peroxisome)
   Genes: EHHADH

11. 3-Hydroxyacyl Coenzyme A Dehydrogenase, EC 1.1.1.35, 1.1.1.211
   3(S)-hydroxy-13-cis-docosenoyl-CoA + NAD+ -> 3-oxo-13cis-docosenoyl-CoA + H+ + NADH  (peroxisome)
   Genes: EHHADH or HSD17B4

12. Acetyl Coenzyme A C-Acyltransferase, EC 2.3.1.16
   3-oxo-13cis-docosenoyl-CoA + CoA -> (11Z)-eicosenoyl-CoA + acetyl-CoA  (peroxisome)
   Genes: ACAA1 or MYO5B

13. Acyl Coenzyme A Oxidase, EC 1.3.3.6
   (11Z)-eicosenoyl-CoA + O2 -> H2O2 + trans,cis-2,11-eicosadienoyl-CoA  (peroxisome)
   Genes: ACOX3 or ACOX1

14. Enoyl Coenzyme A Hydratase, EC 4.2.1.17
   H2O + trans,cis-2,11-eicosadienoyl-CoA -> 3(S)-hydroxy-11-cis-eicosenoyl-CoA  (peroxisome)
   Genes: EHHADH

15. 3-Hydroxyacyl Coenzyme A Dehydrogenase, EC 1.1.1.35, 1.1.1.211
   3(S)-hydroxy-11-cis-eicosenoyl-CoA + NAD+ -> 3-oxo-11-cis-eicosenoyl-CoA + H+ + NADH  (peroxisome)
   Genes: EHHADH or HSD17B4

16. Acetyl Coenzyme A C-Acyltransferase, EC 2.3.1.16
   3-oxo-11-cis-eicosenoyl-CoA + CoA -> acetyl-CoA + oleoyl-CoA  (peroxisome)
   Genes: ACAA1 or MYO5B

17. Acyl Coenzyme A Oxidase, EC 1.3.3.6
   O2 + oleoyl-CoA -> H2O2 + trans,cis-octadeca-2,9-dienoyl-CoA  (peroxisome)
   Genes: ACOX3 or ACOX1

18. Enoyl Coenzyme A Hydratase, EC 4.2.1.17
   H2O + trans,cis-octadeca-2,9-dienoyl-CoA -> (S)-3-hydroxyoleyleoyl-CoA  (peroxisome)
   Genes: EHHADH

19. 3-Hydroxyacyl Coenzyme A Dehydrogenase, EC 1.1.1.35, 1.1.1.211
   (S)-3-hydroxyoleyleoyl-CoA + NAD+ -> 3-oxooleoyl-CoA + H+ + NADH  (peroxisome)
   Genes: EHHADH or HSD17B4

20. Acetyl Coenzyme A C-Acyltransferase, EC 2.3.1.16
   3-oxooleoyl-CoA + CoA -> 7-hexadecenoyl-CoA + acetyl-CoA  (peroxisome)
   Genes: ACAA1 or MYO5B

21. Acyl Coenzyme A Oxidase, EC 1.3.3.6
   7-hexadecenoyl-CoA + O2 -> H2O2 + trans,cis-hexadeca-2,7-dienoyl-CoA  (peroxisome)
   Genes: ACOX3 or ACOX1

22. Enoyl Coenzyme A Hydratase, EC 4.2.1.17
   H2O + trans,cis-hexadeca-2,7-dienoyl-CoA -> (S)-3-hydroxy-7-hexadecenoyl-CoA  (peroxisome)
   Genes: EHHADH

23. 3-Hydroxyacyl Coenzyme A Dehydrogenase, EC 1.1.1.35, 1.1.1.211
   (S)-3-hydroxy-7-hexadecenoyl-CoA + NAD+ -> 3-oxo-7-hexadecenoyl-CoA + H+ + NADH  (peroxisome)
   Genes: EHHADH or HSD17B4

24. Acetyl Coenzyme A C-Acyltransferase, EC 2.3.1.16
   3-oxo-7-hexadecenoyl-CoA + CoA -> 5-tetradecenoyl-CoA + acetyl-CoA  (peroxisome)
   Genes: ACAA1 or MYO5B

25. Acyl Coenzyme A Oxidase, EC 1.3.3.6
   5-tetradecenoyl-CoA + O2 -> H2O2 + trans,cis-myristo-2,5-dienoyl-CoA  (peroxisome)
   Genes: ACOX3 or ACOX1

26. Enoyl Coenzyme A Hydratase, EC 4.2.1.17
   H2O + trans,cis-myristo-2,5-dienoyl-CoA -> cis-(3S)-hydroxytetradec-5-enoyl-CoA  (peroxisome)
   Genes: EHHADH

27. 3-Hydroxyacyl Coenzyme A Dehydrogenase, EC 1.1.1.35, 1.1.1.211
   cis-(3S)-hydroxytetradec-5-enoyl-CoA + NAD+ -> 3-oxomyrist-5-enoyl-CoA + H+ + NADH  (peroxisome)
   Genes: EHHADH or HSD17B4

28. Acetyl Coenzyme A C-Acyltransferase, EC 2.3.1.16
   3-oxomyrist-5-enoyl-CoA + CoA -> (3Z)-dodecenoyl-CoA + acetyl-CoA  (peroxisome)
   Genes: ACAA1 or MYO5B

29. HMR_3355, EC 5.3.3.8
   (2E)-dodecenoyl-CoA <-> (3Z)-dodecenoyl-CoA  (peroxisome)
   Genes: EHHADH or ECI1 or ECI2

30. HMR_3364, EC 1.3.3.6
   O2 + palmitoleoyl-CoA -> H2O2 + trans,cis-hexadeca-2,9-dienoyl-CoA  (peroxisome)
   Genes: ACOX3 or ACOX1

31. HMR_3365, EC 4.2.1.17
   H2O + trans,cis-hexadeca-2,9-dienoyl-CoA -> (S)-3-hydroxypalmitoleoyl-CoA  (peroxisome)
   Genes: EHHADH

32. HMR_3367, EC 1.1.1.35, 1.1.1.211
   (S)-3-hydroxypalmitoleoyl-CoA + NAD+ -> 3-oxopalmitoleoyl-CoA + H+ + NADH  (peroxisome)
   Genes: EHHADH or HSD17B4

33. HMR_3368, EC 2.3.1.16
   3-oxopalmitoleoyl-CoA + CoA -> (7Z)-tetradecenoyl-CoA + acetyl-CoA  (peroxisome)
   Genes: ACAA1 or MYO5B

34. HMR_3369, EC 1.3.3.6
   (7Z)-tetradecenoyl-CoA + O2 -> H2O2 + trans,cis-myristo-2,7-dienoyl-CoA  (peroxisome)
   Genes: ACOX3 or ACOX1

35. HMR_3370, EC 4.2.1.17
   H2O + trans,cis-myristo-2,7-dienoyl-CoA -> cis-(3S)-hydroxytetradec-7-enoyl-CoA  (peroxisome)
   Genes: EHHADH

36. HMR_3372, EC 1.1.1.35, 1.1.1.211
   cis-(3S)-hydroxytetradec-7-enoyl-CoA + NAD+ -> 3-oxomyrist-7-enoyl-CoA + H+ + NADH  (peroxisome)
   Genes: EHHADH or HSD17B4

37. HMR_3373, EC 2.3.1.16
   3-oxomyrist-7-enoyl-CoA + CoA -> (5Z)-dodecenoyl-CoA + acetyl-CoA  (peroxisome)
   Genes: ACAA1 or MYO5B

38. HMR_3375, EC 5.3.3.8
   (2E)-dodecenoyl-CoA <-> (5Z)-dodecenoyl-CoA  (peroxisome)
   Genes: EHHADH or ECI1 or ECI2

Genes: ACOX3, ACOX1, EHHADH, HSD17B4, ACAA1, MYO5B, ECI1, ECI2

Subsystem: Beta oxidation of unsaturated fatty acids (n-9) (peroxisomal)